A KEGG organism pathway
Organism: Sporomusa acidovorans (Prokaryotes > Bacteria > other Bacillota > Sporomusa)
Genes are placed on KEGG's reference pathway by orthology. The organism may not use every step.
Only part of this genome's gene assignments is listed here. (part 3 of 6)

## Reaction sequence 41 (genes listed for only part of it)
(4) Adenosyl cobinamide <=> Adenosyl cobinamide phosphate. Adenosyl cobinamide + ATP <=> Adenosyl cobinamide phosphate + ADP (R05221, EC 2.7.1.156). Catalysed by adenosylcobinamide kinase / adenosylcobinamide-phosphate guanylyltransferase: cobP (SPACI_020940). Alternatively: Adenosyl cobinamide + GTP <=> Adenosyl cobinamide phosphate + GDP (R06558, EC 2.7.1.156). Catalysed by adenosylcobinamide kinase / adenosylcobinamide-phosphate guanylyltransferase: cobP.
  Alternative to steps 3-4: Adenosyl cobyrinate hexaamide <=> Adenosyl cobinamide phosphate. Adenosyl cobyrinate hexaamide + D-1-Aminopropan-2-ol O-phosphate + ATP <=> Adenosyl cobinamide phosphate + ADP + Orthophosphate (R06529, EC 6.3.1.10). Catalysed by adenosylcobinamide-phosphate synthase: cobD_1.
(5) Adenosyl cobinamide phosphate <=> Adenosine-GDP-cobinamide. Adenosyl cobinamide phosphate + GTP <=> Adenosine-GDP-cobinamide + Diphosphate (R05222, EC 2.7.7.62). Catalysed by adenosylcobinamide kinase / adenosylcobinamide-phosphate guanylyltransferase: cobP.
(6) New starting compound: Dimethylbenzimidazole <=> N1-(5-Phospho-alpha-D-ribosyl)-5,6-dimethylbenzimidazole. Nicotinate D-ribonucleotide + Dimethylbenzimidazole <=> Nicotinate + N1-(5-Phospho-alpha-D-ribosyl)-5,6-dimethylbenzimidazole + H+ (R04148, EC 2.4.2.21). Catalysed by nicotinate-nucleotide--dimethylbenzimidazole phosphoribosyltransferase: cobT_1 (SPACI_012880), cobT_2 (SPACI_045920).
(7) N1-(5-Phospho-alpha-D-ribosyl)-5,6-dimethylbenzimidazole <=> alpha-Ribazole. Reaction R04594.
(8) Adenosine-GDP-cobinamide + alpha-Ribazole <=> Cobamide coenzyme. Cobamide coenzyme + GMP <=> Adenosine-GDP-cobinamide + alpha-Ribazole (R05223, EC 2.7.8.26). Catalysed by adenosylcobinamide-GDP ribazoletransferase: cobS (SPACI_020970).

## Reaction sequence 42
(1) ADP <=> dADP. dADP + Thioredoxin disulfide + H2O <=> Thioredoxin + ADP (R02017, EC 1.17.4.1). Catalysed by ribonucleoside-diphosphate reductase alpha chain: nrdZ (SPACI_017430).
(2) dADP <=> dATP. ATP + dADP <=> ADP + dATP (R01137, EC 2.7.4.6). Catalysed by nucleoside-diphosphate kinase: ndk.
(3) New starting compound: GDP <=> dGDP. dGDP + Thioredoxin disulfide + H2O <=> GDP + Thioredoxin (R02019, EC 1.17.4.1). Catalysed by ribonucleoside-diphosphate reductase alpha chain: nrdZ.
(4) dGDP <=> dGTP. ATP + dGDP <=> ADP + dGTP (R01857, EC 2.7.4.6). Catalysed by nucleoside-diphosphate kinase: ndk.
(5) New starting compound: CDP <=> dCDP. dCDP + Thioredoxin disulfide + H2O <=> Thioredoxin + CDP (R02024, EC 1.17.4.1). Catalysed by ribonucleoside-diphosphate reductase alpha chain: nrdZ.
(6) dCDP <=> dCTP. ATP + dCDP <=> ADP + dCTP (R02326, EC 2.7.4.6). Catalysed by nucleoside-diphosphate kinase: ndk.
(7) New starting compound: UDP <=> dUDP. dUDP + Thioredoxin disulfide + H2O <=> Thioredoxin + UDP (R02018, EC 1.17.4.1). Catalysed by ribonucleoside-diphosphate reductase alpha chain: nrdZ.
(8) dUDP <=> dUTP. ATP + dUDP <=> ADP + dUTP (R02331, EC 2.7.4.6). Catalysed by nucleoside-diphosphate kinase: ndk.

## Reaction sequence 43 (genes listed for only part of it)
(1) beta-D-Glucose 6-phosphate <=> D-Glucono-1,5-lactone 6-phosphate. Reaction R02736 or R10907.
(2) D-Glucono-1,5-lactone 6-phosphate <=> 6-Phospho-D-gluconate. D-Glucono-1,5-lactone 6-phosphate + H2O <=> 6-Phospho-D-gluconate (R02035, EC 3.1.1.31). Catalysed by 6-phosphogluconolactonase: pgl (SPACI_022230).
(3) 6-Phospho-D-gluconate <=> D-Ribulose 5-phosphate. Reaction R01528 or R10221.
(4) D-Ribulose 5-phosphate <=> D-Xylulose 5-phosphate. Reaction R01529 (rpe), as in step 4 of reaction sequence 16.
(5) From the product of step 3: D-Ribulose 5-phosphate <=> D-Ribose 5-phosphate. Reaction R01056 (ywlF), as in step 5 of reaction sequence 16.
(6) D-Ribose 5-phosphate + D-Xylulose 5-phosphate <=> Sedoheptulose 7-phosphate + D-Glyceraldehyde 3-phosphate. Reaction R01641 (aptB, aptA), as in step 3 of reaction sequence 16.
(7) Sedoheptulose 7-phosphate + D-Glyceraldehyde 3-phosphate <=> D-Erythrose 4-phosphate + D-Fructose 6-phosphate. Reaction R08575 (tal), as in step 2 of reaction sequence 16.
(8) D-Erythrose 4-phosphate + D-Xylulose 5-phosphate <=> D-Fructose 6-phosphate + D-Glyceraldehyde 3-phosphate. Reaction R01067 (aptB, aptA), as in step 1 of reaction sequence 16.
(9) D-Fructose 6-phosphate <=> alpha-D-Glucose 6-phosphate. Reaction R13199 (pgi), as in step 2 of reaction sequence 4.
(10) alpha-D-Glucose 6-phosphate <=> beta-D-Glucose 6-phosphate (R02739, EC 5.3.1.9). Catalysed by glucose-6-phosphate isomerase: pgi.

## Reaction sequence 44 (genes listed for only part of it)
(1) Uroporphyrinogen III <=> Precorrin 2. Reaction R03194 (cysG), as in step 1 of reaction sequence 37.
(2) Precorrin 2 <=> Precorrin 3A. S-Adenosyl-L-methionine + Precorrin 2 <=> S-Adenosyl-L-homocysteine + Precorrin 3A + H+ (R03948, EC 2.1.1.130). Catalysed by precorrin-2/cobalt-factor-2 C20-methyltransferase: cbiL.
(3) Precorrin 3A <=> Precorrin 3B. Reaction R05217.
(4) Precorrin 3B <=> Precorrin 4. S-Adenosyl-L-methionine + Precorrin 3B <=> S-Adenosyl-L-homocysteine + Precorrin 4 (R05180, EC 2.1.1.131). Catalysed by precorrin-3B C17-methyltransferase / cobalt-factor III methyltransferase: cbiH.
(5) Precorrin 4 <=> Precorrin 5. S-Adenosyl-L-methionine + Precorrin 4 <=> S-Adenosyl-L-homocysteine + Precorrin 5 (R05181, EC 2.1.1.133). Catalysed by precorrin-4/cobalt-precorrin-4 C11-methyltransferase: cbiF.
(6) Precorrin 5 <=> Precorrin 6X. Reaction R05219.
(7) Precorrin 6X <=> Precorrin 6Y. Precorrin 6Y + NADP+ <=> Precorrin 6X + NADPH + H+ (R05150, EC 1.3.1.54). Catalysed by precorrin-6A/cobalt-precorrin-6A reductase: cbiJ.
(8) Precorrin 6Y <=> Precorrin 8X. Reaction R05149.
(9) Precorrin 8X <=> Hydrogenobyrinate (R05177, EC 5.4.99.61). Catalysed by precorrin-8X/cobalt-precorrin-8 methylmutase: cbiC.
(10) Hydrogenobyrinate <=> Hydrogenobyrinate a,c diamide. Hydrogenobyrinate + 2 L-Glutamine + 2 ATP + 2 H2O <=> Hydrogenobyrinate a,c diamide + 2 Orthophosphate + 2 L-Glutamate + 2 ADP (R05224, EC 6.3.5.9). Catalysed by cobyrinic acid a,c-diamide synthase: cbiA.
(11) Hydrogenobyrinate a,c diamide <=> Cob(II)yrinate a,c diamide. Hydrogenobyrinate a,c diamide + Cobalt ion + ATP + H2O <=> Cob(II)yrinate a,c diamide + Orthophosphate + ADP + H+ (R05227, EC 6.6.1.2). Catalysed by cobaltochelatase CobN: cobN_1 (SPACI_008650).

## Reaction sequence 45 (genes listed for only part of it)
(1) L-Glutamate <=> L-Glutamyl-tRNA(Glu). tRNA(Glu) + L-Glutamate + ATP <=> L-Glutamyl-tRNA(Glu) + Diphosphate + AMP (R05578, EC 6.1.1.17, 6.1.1.24). Catalysed by glutamyl-tRNA synthetase: gltX1 (SPACI_044150); nondiscriminating glutamyl-tRNA synthetase: gltX (SPACI_004180).
(2) L-Glutamyl-tRNA(Glu) <=> (S)-4-Amino-5-oxopentanoate. L-Glutamyl-tRNA(Glu) + NADPH + H+ <=> (S)-4-Amino-5-oxopentanoate + tRNA(Glu) + NADP+ (R04109, EC 1.2.1.70). Catalysed by glutamyl-tRNA reductase: hemA (SPACI_051060).
(3) (S)-4-Amino-5-oxopentanoate <=> 5-Aminolevulinate. 5-Aminolevulinate <=> (S)-4-Amino-5-oxopentanoate (R02272, EC 5.4.3.8). Catalysed by glutamate-1-semialdehyde 2,1-aminomutase: hemL (SPACI_051020).
(4) 5-Aminolevulinate <=> Porphobilinogen. 2 5-Aminolevulinate <=> Porphobilinogen + 2 H2O (R00036, EC 4.2.1.24). Catalysed by porphobilinogen synthase: hemB (SPACI_051030).
(5) Porphobilinogen <=> Hydroxymethylbilane. 4 Porphobilinogen + H2O <=> Hydroxymethylbilane + 4 Ammonia (R00084, EC 2.5.1.61). Catalysed by hydroxymethylbilane synthase: hemC (SPACI_051050).
(6) Hydroxymethylbilane <=> Uroporphyrinogen III. Hydroxymethylbilane <=> Uroporphyrinogen III + H2O (R03165, EC 4.2.1.75). Catalysed by uroporphyrinogen III methyltransferase / synthase: cysG.
(7) Uroporphyrinogen III <=> Coproporphyrinogen III. Uroporphyrinogen III <=> Coproporphyrinogen III + 4 CO2 (R03197, EC 4.1.1.37). Catalysed by uroporphyrinogen decarboxylase: hemE_3 (SPACI_011460), hemE_6 (SPACI_045620).
(8) Coproporphyrinogen III <=> Protoporphyrinogen IX. Reaction R03220 or R06895.
(9) Protoporphyrinogen IX <=> Protoporphyrin. Reaction R03222 or R09489 or R12605.
(10) Protoporphyrin <=> Heme. Reaction R00310.

## Reaction sequence 46 (genes listed for only part of it)
(1) GTP <=> 2,5-Diamino-6-(5-phospho-D-ribosylamino)pyrimidin-4(3H)-one. GTP + 4 H2O <=> Formate + 2,5-Diamino-6-(5-phospho-D-ribosylamino)pyrimidin-4(3H)-one + 2 Orthophosphate (R00425, EC 3.5.4.25). Catalysed by 3,4-dihydroxy 2-butanone 4-phosphate synthase / GTP cyclohydrolase II: ribBA (SPACI_027660).
(2) 2,5-Diamino-6-(5-phospho-D-ribosylamino)pyrimidin-4(3H)-one <=> 5-Amino-6-(5'-phosphoribosylamino)uracil. 2,5-Diamino-6-(5-phospho-D-ribosylamino)pyrimidin-4(3H)-one + H2O <=> 5-Amino-6-(5'-phosphoribosylamino)uracil + Ammonia (R03459, EC 3.5.4.26). Catalysed by diaminohydroxyphosphoribosylaminopyrimidine deaminase / 5-amino-6-(5-phosphoribosylamino)uracil reductase: ribD (SPACI_027680).
(3) 5-Amino-6-(5'-phosphoribosylamino)uracil <=> 5-Amino-6-(5'-phospho-D-ribitylamino)uracil. 5-Amino-6-(5'-phospho-D-ribitylamino)uracil + NADP+ <=> 5-Amino-6-(5'-phosphoribosylamino)uracil + NADPH + H+ (R03458, EC 1.1.1.193). Catalysed by diaminohydroxyphosphoribosylaminopyrimidine deaminase / 5-amino-6-(5-phosphoribosylamino)uracil reductase: ribD.
(4) 5-Amino-6-(5'-phospho-D-ribitylamino)uracil <=> 5-Amino-6-(1-D-ribitylamino)uracil. Reaction R07280.
(5) New starting compound: D-Ribulose 5-phosphate <=> L-3,4-Dihydroxybutan-2-one 4-phosphate. D-Ribulose 5-phosphate <=> L-3,4-Dihydroxybutan-2-one 4-phosphate + Formate (R07281, EC 4.1.99.12). Catalysed by 3,4-dihydroxy 2-butanone 4-phosphate synthase: ribB (SPACI_054460); 3,4-dihydroxy 2-butanone 4-phosphate synthase / GTP cyclohydrolase II: ribBA.
(6) 5-Amino-6-(1-D-ribitylamino)uracil + L-3,4-Dihydroxybutan-2-one 4-phosphate <=> 6,7-Dimethyl-8-(D-ribityl)lumazine. 5-Amino-6-(1-D-ribitylamino)uracil + L-3,4-Dihydroxybutan-2-one 4-phosphate <=> 6,7-Dimethyl-8-(D-ribityl)lumazine + 2 H2O + Orthophosphate (R04457, EC 2.5.1.78). Catalysed by 6,7-dimethyl-8-ribityllumazine synthase: ribH (SPACI_027650).
(7) 6,7-Dimethyl-8-(D-ribityl)lumazine <=> Riboflavin. 2 6,7-Dimethyl-8-(D-ribityl)lumazine <=> Riboflavin + 5-Amino-6-(1-D-ribitylamino)uracil (R00066, EC 2.5.1.9). Catalysed by riboflavin synthase: ribE (SPACI_027670).
(8) Riboflavin <=> FMN. Reaction R00549.
(9) FMN <=> FAD. Reaction R00161.

## Reaction sequence 47 (genes listed for only part of it)
(1) Sulfur-carrier protein <=> Adenylyl-[sulfur-carrier protein]. Reaction R07459.
(2) Adenylyl-[sulfur-carrier protein] <=> Thiocarboxy-[sulfur-carrier protein]. Reaction R07461.
(3) New starting compound: L-Tyrosine <=> Iminoglycine. L-Tyrosine + S-Adenosyl-L-methionine + Reduced acceptor <=> Iminoglycine + 4-Cresol + 5'-Deoxyadenosine + L-Methionine + Acceptor (R10246, EC 4.1.99.19). Catalysed by 2-iminoacetate synthase: mqnC_2 (SPACI_033390), thiH_1 (SPACI_046630), thiH_2 (SPACI_056250).
(4) 1-Deoxy-D-xylulose 5-phosphate + Iminoglycine + Thiocarboxy-[sulfur-carrier protein] <=> 2-[(2R,5Z)-2-Carboxy-4-methylthiazol-5(2H)-ylidene]ethyl phosphate. 1-Deoxy-D-xylulose 5-phosphate + Iminoglycine + Thiocarboxy-[sulfur-carrier protein] <=> 2-[(2R,5Z)-2-Carboxy-4-methylthiazol-5(2H)-ylidene]ethyl phosphate + Sulfur-carrier protein + 2 H2O (R10247, EC 2.8.1.10). Catalysed by thiazole synthase: thiG (SPACI_046640).
(5) 2-[(2R,5Z)-2-Carboxy-4-methylthiazol-5(2H)-ylidene]ethyl phosphate <=> 2-(2-Carboxy-4-methylthiazol-5-yl)ethyl phosphate. Reaction R09977.
(6) New starting compound: Aminoimidazole ribotide <=> 4-Amino-2-methyl-5-(phosphooxymethyl)pyrimidine. Aminoimidazole ribotide + S-Adenosyl-L-methionine <=> 4-Amino-2-methyl-5-(phosphooxymethyl)pyrimidine + 5'-Deoxyadenosine + L-Methionine + Formate + CO (R03472, EC 4.1.99.17). Catalysed by phosphomethylpyrimidine synthase: bzaF (SPACI_015000).
(7) 4-Amino-2-methyl-5-(phosphooxymethyl)pyrimidine <=> 4-Amino-5-hydroxymethyl-2-methylpyrimidine diphosphate. Reaction R04509 (thiD), as in step 3 of reaction sequence 26.
(8) 4-Amino-5-hydroxymethyl-2-methylpyrimidine diphosphate + 2-(2-Carboxy-4-methylthiazol-5-yl)ethyl phosphate <=> Thiamin monophosphate. 4-Amino-5-hydroxymethyl-2-methylpyrimidine diphosphate + 2-(2-Carboxy-4-methylthiazol-5-yl)ethyl phosphate <=> Thiamin monophosphate + Diphosphate + CO2 (R10712, EC 2.5.1.3). Catalysed by thiamine-phosphate pyrophosphorylase: thiE_1, thiE_2.
(9) Thiamin monophosphate <=> Thiamin diphosphate. ATP + Thiamin monophosphate <=> ADP + Thiamin diphosphate (R00617, EC 2.7.4.16). Catalysed by thiamine-monophosphate kinase: thiL (SPACI_014200).

## Reaction sequence 48
(1) L-Glutamine <=> Carbamoyl phosphate. 2 ATP + L-Glutamine + HCO3- + H2O <=> 2 ADP + Orthophosphate + L-Glutamate + Carbamoyl phosphate (R00575, EC 6.3.5.5). Catalysed by carbamoyl-phosphate synthase large subunit: carB_1 (SPACI_015140), carB_2 (SPACI_031330); carbamoyl-phosphate synthase small subunit: carA_2 (SPACI_031340).
(2) Carbamoyl phosphate <=> N-Carbamoyl-L-aspartate. Carbamoyl phosphate + L-Aspartate <=> Orthophosphate + N-Carbamoyl-L-aspartate (R01397, EC 2.1.3.2). Catalysed by aspartate carbamoyltransferase catalytic subunit: pyrB (SPACI_031360).
(3) N-Carbamoyl-L-aspartate <=> (S)-Dihydroorotate. (S)-Dihydroorotate + H2O <=> N-Carbamoyl-L-aspartate (R01993, EC 3.5.2.3). Catalysed by dihydroorotase: pyrC_1 (SPACI_031350), pyrC_2 (SPACI_037150).
(4) (S)-Dihydroorotate <=> Orotate. (S)-Dihydroorotate + NAD+ <=> Orotate + H+ + NADH (R01869, EC 1.3.1.14). Catalysed by dihydroorotate dehydrogenase electron transfer subunit: pyrK_2 (SPACI_031320); dihydroorotate dehydrogenase (NAD+) catalytic subunit: pyrD (SPACI_031310).
(5) Orotate + 5-Phospho-alpha-D-ribose 1-diphosphate <=> Orotidine 5'-phosphate. Orotidine 5'-phosphate + Diphosphate <=> Orotate + 5-Phospho-alpha-D-ribose 1-diphosphate (R01870, EC 2.4.2.10). Catalysed by orotate phosphoribosyltransferase: pyrE_2 (SPACI_031290).
(6) Orotidine 5'-phosphate <=> UMP. Orotidine 5'-phosphate <=> UMP + CO2 (R00965, EC 4.1.1.23). Catalysed by orotidine-5'-phosphate decarboxylase: pyrF_1 (SPACI_031300), pyrF_2 (SPACI_037160).

## Reaction sequence 49 (genes listed for only part of it)
(1) Acetyl-CoA + Oxaloacetate <=> Citrate. Reaction R00351.
(2) Citrate <=> Isocitrate. Reaction R01325 then R01900 or R01324.
(3) Isocitrate <=> 2-Oxoglutarate. Isocitrate + NAD+ <=> 2-Oxoglutarate + CO2 + NADH + H+ (R00709, EC 1.1.1.41). Catalysed by isocitrate dehydrogenase (NAD+): hicd_3 (SPACI_022400).
(4) 2-Oxoglutarate + Enzyme N6-(lipoyl)lysine => [Dihydrolipoyllysine-residue succinyltransferase] S-succinyldihydrolipoyllysine. Reaction R00621 then R03316 or R01700.
(5) [Dihydrolipoyllysine-residue succinyltransferase] S-succinyldihydrolipoyllysine => Succinyl-CoA + Enzyme N6-(dihydrolipoyl)lysine. Reaction R02570.
(6) Enzyme N6-(dihydrolipoyl)lysine <=> Enzyme N6-(lipoyl)lysine. Enzyme N6-(dihydrolipoyl)lysine + NAD+ <=> Enzyme N6-(lipoyl)lysine + NADH + H+ (R07618, EC 1.8.1.4). Catalysed by dihydrolipoyl dehydrogenase: pdhD (SPACI_040080), lpd (SPACI_053570).
  Alternative to steps 4-5: 2-Oxoglutarate <=> Succinyl-CoA. 2 Reduced ferredoxin + Succinyl-CoA + CO2 + 2 H+ <=> 2 Oxidized ferredoxin + 2-Oxoglutarate + CoA (R01197, EC 1.2.7.11, 1.2.7.3). Catalysed by 2-oxoglutarate/2-oxoacid ferredoxin oxidoreductase subunit alpha: korA_1 (SPACI_002910), korA_2 (SPACI_006520), korA_3 (SPACI_009040), korA_4 (SPACI_011940), korA_5 (SPACI_015700), padG_1 (SPACI_018890), korA_6 (SPACI_038060); 2-oxoglutarate ferredoxin oxidoreductase subunit gamma: porC_1 (SPACI_002930), porC_2 (SPACI_009060), padE_1 (SPACI_011960), porC_3 (SPACI_015720), padE_3 (SPACI_038040).
(7) Succinyl-CoA <=> Succinate. Succinyl-CoA + Acetate <=> Acetyl-CoA + Succinate (R10343, EC 2.8.3.18). Catalysed by succinyl-CoA:acetate CoA-transferase: cat1_1 (SPACI_002940), cat1_2 (SPACI_019470), cat1_3 (SPACI_038080).
(8) Succinate <=> Fumarate. Quinone + Succinate <=> Hydroquinone + Fumarate (R02164, EC 1.3.5.1). Catalysed by succinate dehydrogenase flavoprotein subunit: frdA (SPACI_039440); succinate dehydrogenase iron-sulfur subunit: sdhB_1 (SPACI_002720); succinate dehydrogenase cytochrome b subunit: sdhE_1 (SPACI_002730).
(9) Fumarate <=> (S)-Malate. (S)-Malate <=> Fumarate + H2O (R01082, EC 4.2.1.2). Catalysed by fumarate hydratase subunit alpha: ttdA_1 (SPACI_017910), ttdA_2 (SPACI_038600); fumarate hydratase subunit beta: fumB (SPACI_017920), ttdB (SPACI_038590); fumarate hydratase, class II: fumC (SPACI_038540).
(10) (S)-Malate <=> Oxaloacetate. Reaction R00342 or R00361.

## Reaction sequence 50 (genes listed for only part of it)
(1) Malonyl-[acyl-carrier protein] <=> Malonyl-[acp] methyl ester. Reaction R09543.
(2) Malonyl-[acp] methyl ester <=> 3-Ketoglutaryl-[acp] methyl ester. Malonyl-[acp] methyl ester + Malonyl-[acyl-carrier protein] <=> 3-Ketoglutaryl-[acp] methyl ester + CO2 + Acyl-carrier protein (R10115, EC 2.3.1.179). Catalysed by 3-oxoacyl-[acyl-carrier-protein] synthase II: fabF_1, fabF_2.
(3) 3-Ketoglutaryl-[acp] methyl ester <=> 3-Hydroxyglutaryl-[acp] methyl ester. 3-Ketoglutaryl-[acp] methyl ester + NADPH + H+ <=> 3-Hydroxyglutaryl-[acp] methyl ester + NADP+ (R10116, EC 1.1.1.100). Catalysed by 3-oxoacyl-[acyl-carrier protein] reductase: fabG.
(4) 3-Hydroxyglutaryl-[acp] methyl ester <=> Enoylglutaryl-[acp] methyl ester. 3-Hydroxyglutaryl-[acp] methyl ester <=> Enoylglutaryl-[acp] methyl ester + H2O (R10117, EC 4.2.1.59). Catalysed by 3-hydroxyacyl-[acyl-carrier-protein] dehydratase: fabZ.
(5) Enoylglutaryl-[acp] methyl ester <=> Glutaryl-[acp] methyl ester. Reaction R10118.
(6) Glutaryl-[acp] methyl ester <=> 3-Ketopimeloyl-[acp] methyl ester. Glutaryl-[acp] methyl ester + Malonyl-[acyl-carrier protein] <=> 3-Ketopimeloyl-[acp] methyl ester + CO2 + Acyl-carrier protein (R10119, EC 2.3.1.179). Catalysed by 3-oxoacyl-[acyl-carrier-protein] synthase II: fabF_1, fabF_2.
(7) 3-Ketopimeloyl-[acp] methyl ester <=> 3-Hydroxypimeloyl-[acp] methyl ester. 3-Ketopimeloyl-[acp] methyl ester + NADPH + H+ <=> 3-Hydroxypimeloyl-[acp] methyl ester + NADP+ (R10120, EC 1.1.1.100). Catalysed by 3-oxoacyl-[acyl-carrier protein] reductase: fabG.
(8) 3-Hydroxypimeloyl-[acp] methyl ester <=> Enoylpimeloyl-[acp] methyl ester. 3-Hydroxypimeloyl-[acp] methyl ester <=> Enoylpimeloyl-[acp] methyl ester + H2O (R10121, EC 4.2.1.59). Catalysed by 3-hydroxyacyl-[acyl-carrier-protein] dehydratase: fabZ.
(9) Enoylpimeloyl-[acp] methyl ester <=> Pimeloyl-[acyl-carrier protein] methyl ester. Reaction R10122.
(10) Pimeloyl-[acyl-carrier protein] methyl ester <=> Pimeloyl-[acyl-carrier protein]. Reaction R09725.

## Reaction sequence 51
(1) UDP <=> dUDP. Reaction R02018 (nrdZ), as in step 7 of reaction sequence 42.
(2) dUDP <=> dUTP. Reaction R02331 (ndk), as in step 8 of reaction sequence 42.
(3) dUTP <=> dUMP. dUTP + H2O <=> dUMP + Diphosphate (R02100, EC 3.6.1.23). Catalysed by dUTP diphosphatase: dut (SPACI_026780).
(4) dUMP <=> dTMP. 5,10-Methylenetetrahydrofolate + dUMP + NADPH + H+ <=> Tetrahydrofolate + dTMP + NADP+ (R06613, EC 2.1.1.148). Catalysed by thymidylate synthase (FAD): thyX (SPACI_004220).
(5) dTMP <=> dTDP. ATP + dTMP <=> ADP + dTDP (R02094, EC 2.7.4.9). Catalysed by dTMP kinase: tmk (SPACI_002320).
(6) dTDP <=> dTTP. ATP + dTDP <=> ADP + dTTP (R02093, EC 2.7.4.6). Catalysed by nucleoside-diphosphate kinase: ndk.

## Reaction sequence 52 (genes listed for only part of it)
(1) GTP <=> Formamidopyrimidine nucleoside triphosphate. Reaction R00428 (folE2), as in step 1 of reaction sequence 39.
(2) Formamidopyrimidine nucleoside triphosphate <=> 2,5-Diaminopyrimidine nucleoside triphosphate. Reaction R05046 (folE2), as in step 2 of reaction sequence 39.
(3) 2,5-Diaminopyrimidine nucleoside triphosphate <=> 2,5-Diamino-6-(5'-triphosphoryl-3',4'-trihydroxy-2'-oxopentyl)-amino-4-oxopyrimidine. Reaction R05048 (folE2), as in step 3 of reaction sequence 39.
(4) 2,5-Diamino-6-(5'-triphosphoryl-3',4'-trihydroxy-2'-oxopentyl)-amino-4-oxopyrimidine <=> 7,8-Dihydroneopterin 3'-triphosphate. Reaction R04639 (folE2), as in step 4 of reaction sequence 39.
(5) 7,8-Dihydroneopterin 3'-triphosphate <=> 6-Carboxy-5,6,7,8-tetrahydropterin. Reaction R09959.
(6) 6-Carboxy-5,6,7,8-tetrahydropterin <=> 7-Carboxy-7-carbaguanine. 6-Carboxy-5,6,7,8-tetrahydropterin <=> 7-Carboxy-7-carbaguanine + Ammonia (R10002, EC 4.3.99.3). Catalysed by 7-carboxy-7-deazaguanine synthase: queE (SPACI_027460).
(7) 7-Carboxy-7-carbaguanine <=> 7-Cyano-7-carbaguanine. 2 ATP + Ammonia + 7-Carboxy-7-carbaguanine <=> 2 AMP + 2 Diphosphate + 7-Cyano-7-carbaguanine (R09978, EC 6.3.4.20). Catalysed by 7-cyano-7-deazaguanine synthase: queC (SPACI_020810).
(8) 7-Cyano-7-carbaguanine <=> 7-Aminomethyl-7-carbaguanine. Reaction R07605.

## Reaction sequence 53 (genes listed for only part of it)
(1) L-Aspartate <=> Iminoaspartate. Reaction R00481 or R07410 or R07407.
(2) Iminoaspartate <=> Quinolinate. Reaction R04292.
(3) Quinolinate <=> Nicotinate D-ribonucleotide. Nicotinate D-ribonucleotide + Diphosphate + CO2 <=> Quinolinate + 5-Phospho-alpha-D-ribose 1-diphosphate (R03348, EC 2.4.2.19). Catalysed by nicotinate-nucleotide pyrophosphorylase (carboxylating): nadC_1 (SPACI_032790).
(4) Nicotinate D-ribonucleotide <=> Deamino-NAD+. ATP + Nicotinate D-ribonucleotide <=> Diphosphate + Deamino-NAD+ (R03005, EC 2.7.7.18). Catalysed by nicotinate-nucleotide adenylyltransferase: nadD_1 (SPACI_019940), nadD_2 (SPACI_034790).
(5) Deamino-NAD+ <=> NAD+. ATP + Deamino-NAD+ + Ammonia <=> AMP + Diphosphate + NAD+ (R00189, EC 6.3.1.5). Catalysed by NAD+ synthase: nadE_2 (SPACI_034780). Alternatively: ATP + Deamino-NAD+ + L-Glutamine + H2O <=> AMP + Diphosphate + NAD+ + L-Glutamate (R00257, EC 6.3.5.1). Catalysed by NAD+ synthase (glutamine-hydrolysing): nadE_1 (SPACI_033190).

## Reaction sequence 54
(1) Glycine + Lipoylprotein <=> [Protein]-S8-aminomethyldihydrolipoyllysine + CO2 (R03425, EC 1.4.4.2). Catalysed by glycine cleavage system P protein (glycine dehydrogenase) subunit 1: gcvPA (SPACI_053620).
(2) [Protein]-S8-aminomethyldihydrolipoyllysine + Tetrahydrofolate <=> Dihydrolipoylprotein + 5,10-Methylenetetrahydrofolate + Ammonia (R04125, EC 2.1.2.10). Catalysed by glycine cleavage system T protein (aminomethyltransferase): gcvT (SPACI_053640).
(3) Dihydrolipoylprotein <=> Lipoylprotein. Dihydrolipoylprotein + NAD+ <=> Lipoylprotein + NADH + H+ (R03815, EC 1.8.1.4). Catalysed by dihydrolipoyl dehydrogenase: pdhD, lpd.
(4) From the substrate of step 2: Glycine + Tetrahydrofolate <=> Ammonia + 5,10-Methylenetetrahydrofolate. Glycine + Tetrahydrofolate + NAD+ <=> 5,10-Methylenetetrahydrofolate + Ammonia + CO2 + NADH + H+ (R01221, EC 1.4.1.27). Catalysed by glycine cleavage system P protein (glycine dehydrogenase) subunit 1: gcvPA; dihydrolipoyl dehydrogenase: pdhD, lpd; glycine cleavage system T protein (aminomethyltransferase): gcvT; glycine cleavage system H protein: gcvH_1 (SPACI_035990), gcvH_2 (SPACI_036020), gcvH_3 (SPACI_053630).

## Reaction sequence 55 (genes listed for only part of it)
(1) Acetyl-CoA <=> Malonyl-CoA. ATP + Acetyl-CoA + HCO3- <=> ADP + Orthophosphate + Malonyl-CoA (R00742, EC 6.4.1.2). Catalysed by acetyl-CoA carboxylase, biotin carboxylase subunit: accC_1 (SPACI_048950), accC_2 (SPACI_049170); acetyl-CoA carboxylase biotin carboxyl carrier protein: accB (SPACI_048960).
(2) Malonyl-CoA <=> Malonyl-[acyl-carrier protein]. Malonyl-CoA + Acyl-carrier protein <=> CoA + Malonyl-[acyl-carrier protein] (R01626, EC 2.3.1.39). Catalysed by [acyl-carrier-protein] S-malonyltransferase: fabD (SPACI_025600).
(3) From the substrate of step 1: Acetyl-CoA <=> Acetyl-[acyl-carrier protein]. Reaction R01624.
(4) Acetyl-[acyl-carrier protein] + Malonyl-[acyl-carrier protein] <=> Acetoacetyl-[acp]. Reaction R04355 (fabF_1, fabF_2), as in step 1 of reaction sequence 1.
  Alternative to steps 3-4: Acetyl-CoA + Malonyl-[acyl-carrier protein] <=> Acetoacetyl-[acp]. Acetyl-CoA + Malonyl-[acyl-carrier protein] <=> Acetoacetyl-[acp] + CoA + CO2 (R10707, EC 2.3.1.180). Catalysed by 3-oxoacyl-[acyl-carrier-protein] synthase III: fabHA_1 (SPACI_000100), fabH_1 (SPACI_008170), fabHA_2 (SPACI_025580), fabHA_3 (SPACI_041630), fabH_2 (SPACI_041810), fabH_3 (SPACI_051600).

## Reaction sequence 56 (genes listed for only part of it)
(1) D-Gluconic acid <=> 2-Dehydro-3-deoxy-D-gluconate. Reaction R01538.
(2) 2-Dehydro-3-deoxy-D-gluconate <=> 2-Dehydro-3-deoxy-6-phospho-D-gluconate. ATP + 2-Dehydro-3-deoxy-D-gluconate <=> ADP + 2-Dehydro-3-deoxy-6-phospho-D-gluconate (R01541, EC 2.7.1.45). Catalysed by 2-dehydro-3-deoxygluconokinase: kdgK (SPACI_053090).
(3) 2-Dehydro-3-deoxy-6-phospho-D-gluconate <=> D-Glyceraldehyde 3-phosphate + Pyruvate (R05605, EC 4.1.2.14). Catalysed by 2-dehydro-3-deoxyphosphogluconate aldolase / (4S)-4-hydroxy-2-oxoglutarate aldolase: kdgA (SPACI_053080).
(4) D-Glyceraldehyde 3-phosphate <=> 3-Phospho-D-glyceroyl phosphate. Reaction R01061 (gap_1, gap_2, gap_3), as in step 6 of reaction sequence 4.
(5) 3-Phospho-D-glyceroyl phosphate <=> 3-Phospho-D-glycerate. Reaction R01512 (pgk), as in step 7 of reaction sequence 4.

## Reaction sequence 57 (genes listed for only part of it)
(1) D-Glucose 1-phosphate <=> CDP-glucose. CTP + D-Glucose 1-phosphate <=> Diphosphate + CDP-glucose (R00956, EC 2.7.7.33). Catalysed by glucose-1-phosphate cytidylyltransferase: rfbF (SPACI_041720).
(2) CDP-glucose <=> CDP-4-dehydro-6-deoxy-D-glucose. CDP-glucose <=> CDP-4-dehydro-6-deoxy-D-glucose + H2O (R02426, EC 4.2.1.45). Catalysed by CDP-glucose 4,6-dehydratase: rfbG (SPACI_041710).
(3) CDP-4-dehydro-6-deoxy-D-glucose <=> CDP-4-dehydro-3,6-dideoxy-D-glucose. CDP-4-dehydro-3,6-dideoxy-D-glucose + NAD+ + H2O <=> CDP-4-dehydro-6-deoxy-D-glucose + NADH + H+ (R03391, EC 1.17.1.1). Catalysed by CDP-4-dehydro-6-deoxyglucose reductase, E1: spnQ (SPACI_041700). Alternatively: CDP-4-dehydro-3,6-dideoxy-D-glucose + NADP+ + H2O <=> CDP-4-dehydro-6-deoxy-D-glucose + NADPH + H+ (R03392, EC 1.17.1.1). Catalysed by CDP-4-dehydro-6-deoxyglucose reductase, E1: spnQ.
(4) CDP-4-dehydro-3,6-dideoxy-D-glucose <=> CDP-abequose. Reaction R08711.

## Reaction sequence 58
(1) Chorismate <=> Prephenate (R01715, EC 5.4.99.5). Catalysed by chorismate mutase: aroH (SPACI_020400).
(2) Prephenate <=> Phenylpyruvate. Prephenate <=> Phenylpyruvate + H2O + CO2 (R01373, EC 4.2.1.51). Catalysed by prephenate dehydratase: pheA (SPACI_031750).
(3) Phenylpyruvate <=> L-Phenylalanine. L-Phenylalanine + 2-Oxoglutarate <=> Phenylpyruvate + L-Glutamate (R00694, EC 2.6.1.1, 2.6.1.9). Catalysed by aspartate aminotransferase: SPACI_013570; histidinol-phosphate aminotransferase: hisC_4; aspartate aminotransferase: aspC (SPACI_036230).

## Reaction sequence 59
(1) Chorismate <=> Prephenate. Reaction R01715 (aroH), as in step 1 of reaction sequence 58.
(2) Prephenate <=> 3-(4-Hydroxyphenyl)pyruvate. Prephenate + NAD+ <=> 3-(4-Hydroxyphenyl)pyruvate + CO2 + NADH + H+ (R01728, EC 1.3.1.12). Catalysed by prephenate dehydrogenase: tyrC (SPACI_032070).
(3) 3-(4-Hydroxyphenyl)pyruvate <=> L-Tyrosine. L-Tyrosine + 2-Oxoglutarate <=> 3-(4-Hydroxyphenyl)pyruvate + L-Glutamate (R00734, EC 2.6.1.1, 2.6.1.9). Catalysed by aspartate aminotransferase: SPACI_013570; histidinol-phosphate aminotransferase: hisC_4; aspartate aminotransferase: aspC.

## Reaction sequence 60 (genes listed for only part of it)
(1) Pimeloyl-[acyl-carrier protein] <=> 8-Amino-7-oxononanoate. Reaction R10124.
(2) New starting compound: Pimeloyl-CoA <=> 8-Amino-7-oxononanoate. Reaction R03210.
(3) 8-Amino-7-oxononanoate <=> 7,8-Diaminononanoate. S-Adenosyl-L-methionine + 8-Amino-7-oxononanoate <=> S-Adenosyl-4-methylthio-2-oxobutanoate + 7,8-Diaminononanoate (R03231, EC 2.6.1.62). Catalysed by adenosylmethionine---8-amino-7-oxononanoate aminotransferase: bioA (SPACI_037220).
(4) 7,8-Diaminononanoate <=> Dethiobiotin. ATP + 7,8-Diaminononanoate + CO2 <=> ADP + Orthophosphate + Dethiobiotin (R03182, EC 6.3.3.3). Catalysed by dethiobiotin synthetase: bioD1 (SPACI_037210).
(5) Dethiobiotin <=> Biotin. Dethiobiotin + Sulfur donor + 2 S-Adenosyl-L-methionine + 2 e- + 2 H+ <=> Biotin + 2 L-Methionine + 2 5'-Deoxyadenosine (R01078, EC 2.8.1.6). Catalysed by biotin synthase: SPACI_012130, bioB_2 (SPACI_037200), bioB_5 (SPACI_053200).

## Reaction sequence 61 (genes listed for only part of it)
(1) Pyruvate <=> (R)-2-Methylmalate. Reaction R07399.
(2) (R)-2-Methylmalate <=> 2-Methylmaleate. (R)-2-Methylmalate <=> 2-Methylmaleate + H2O (R03896, EC 4.2.1.35). Catalysed by 3-isopropylmalate/(R)-2-methylmalate dehydratase large subunit: leuC_1, dmdA; 3-isopropylmalate/(R)-2-methylmalate dehydratase small subunit: dmdB_2.
(3) 2-Methylmaleate <=> D-erythro-3-Methylmalate. 2-Methylmaleate + H2O <=> D-erythro-3-Methylmalate (R03898, EC 4.2.1.35). Catalysed by 3-isopropylmalate/(R)-2-methylmalate dehydratase large subunit: leuC_1, dmdA; 3-isopropylmalate/(R)-2-methylmalate dehydratase small subunit: dmdB_2.
(4) D-erythro-3-Methylmalate <=> 2-Oxobutanoate. 2-Oxobutanoate + CO2 + NADH + H+ <=> D-erythro-3-Methylmalate + NAD+ (R00994, EC 1.1.1.85). Catalysed by 3-isopropylmalate dehydrogenase: hicd_1, hicd_2, leuB.

## Reaction sequence 62
(1) Nitrate <=> Nitrite. Nitrite + Acceptor + H2O <=> Nitrate + Reduced acceptor (R00798, EC 1.7.99.-). Catalysed by nitrate reductase (cytochrome): napA_4 (SPACI_052730). Alternatively: 2 Ferrocytochrome + Nitrate <=> 2 Ferricytochrome + Nitrite + H2O (R03071, EC 1.9.6.1). Catalysed by nitrate reductase (cytochrome): napA_4.
(2) Nitrite <=> Ammonia. Ammonia + 2 H2O + 6 Ferricytochrome c <=> Nitrite + 6 Ferrocytochrome c + 6 H+ (R05712, EC 1.7.2.2). Catalysed by nitrite reductase (cytochrome c-552): nrfA_1 (SPACI_025020), nrfA_2 (SPACI_052440); cytochrome c nitrite reductase small subunit: SPACI_025010.

## Reaction sequence 63 (genes listed for only part of it)
(1) Chorismate <=> 3-[(1-Carboxyvinyl)oxy]benzoate. Chorismate <=> 3-[(1-Carboxyvinyl)oxy]benzoate + H2O (R10666, EC 4.2.1.151). Catalysed by chorismate dehydratase: mqnA (SPACI_007820).
(2) 3-[(1-Carboxyvinyl)oxy]benzoate <=> 6-Amino-6-deoxyfutalosine. S-Adenosyl-L-methionine + 3-[(1-Carboxyvinyl)oxy]benzoate + H2O <=> 6-Amino-6-deoxyfutalosine + L-Methionine + HCO3- (R10667, EC 2.5.1.120). Catalysed by aminodeoxyfutalosine synthase: mqnE (SPACI_007830).
(3) 6-Amino-6-deoxyfutalosine <=> Dehypoxanthine futalosine. Reaction R10668.
(4) Dehypoxanthine futalosine <=> Cyclic dehypoxanthine futalosine. Dehypoxanthine futalosine + S-Adenosyl-L-methionine <=> Cyclic dehypoxanthine futalosine + 5'-Deoxyadenosine + L-Methionine (R08588, EC 1.21.98.1). Catalysed by cyclic dehypoxanthinyl futalosine synthase: mqnC_1 (SPACI_007810).
(5) Cyclic dehypoxanthine futalosine <=> 1,4-Dihydroxy-6-naphthoate. Reaction R08589.

Name of this pathway: Metabolic pathways - Sporomusa acidovorans
KEGG pathway sacv01100
